KBase model GCF_000023585.1, a genome-scale metabolic model of Paenibacillus sp. JDR-2: subsystems with one or two reactions
The model file names no subsystems; reactions are grouped by the subsystem or pathway that their identifiers have in BiGG, VMH, KEGG or MetaCyc, so a group may be only a fragment of its pathway.

Biosynthesis of siderophore group nonribosomal peptides
- H2O + Isochorismate => Pyruvate + 2,3-Dihydroxy-2,3-dihydrobenzoate in the cytosol. Isochorismate pyruvate-hydrolase (EC 3.3.2.1), encoded by PJDR2_RS24785 and PJDR2_RS14985 and PJDR2_RS14850.
- Isochorismate => Pyruvate + SALC in the cytosol. isochorismate pyruvate-lyase (salicylate-forming) (EC 4.2.99.21), encoded by PJDR2_RS15950.

Cysteine Metabolism
- H2O + ATP + GTP + Sulfate <=> Phosphate + PPi + GDP + H+ + APS in the cytosol. Sulfate adenyltransferase, encoded by PJDR2_RS21355.
- H2S2O3 + O-Acetyl-L-serine + trdrd => Acetate + H+ + Sulfite + L-Cysteine + trdox in the cytosol. O3-acetyl-L-serine:thiosulfate 2-amino-2-carboxyethyltransferase (reducing, L-cysteine-forming) (EC 2.5.1.47, 2.5.1.49), encoded by PJDR2_RS07260 and PJDR2_RS24145 and PJDR2_RS00385.

glycerol-3-phosphate to cytochrome bo oxidase electron transfer
- Glycerol-3-phosphate + Ubiquinone-8 => Glycerone-phosphate + Ubiquinol-8 in the cytosol. sn-glycerol 3-phosphate:ubiquinone-8 oxidoreductase (EC 1.1.5.3, 1.1.99.5), encoded by PJDR2_RS26810.
- Glycerol-3-phosphate + 2-Demethylmenaquinone 8 => Glycerone-phosphate + 2-Demethylmenaquinol 8 in the cytosol. anaerobic glycerol-3-phosphate dehydrogenase (EC 1.1.5.3, 1.1.99.5), encoded by PJDR2_RS26810.

(aminomethyl)phosphonate degradation
- H2O + PPi => 2 Phosphate + H+ in the cytosol. diphosphate phosphohydrolase (EC 3.6.1.1), encoded by PJDR2_RS00880 or PJDR2_RS10470.

Methionine Metabolism
- L-Serine + Homocysteine <=> H2O + Cystathionine in the cytosol. L-Serine hydro-lyase (adding homocysteine) (EC 4.2.1.22), encoded by PJDR2_RS26095 and PJDR2_RS25670.

Taurine and hypotaurine metabolism
- ATP + Acetate <=> ADP + Acetylphosphate in the cytosol. ATP:acetate phosphotransferase (EC 2.7.2.1, 2.7.2.15), encoded by PJDR2_RS12485.
- O2 + 2-Oxoglutarate + Taurine => CO2 + Succinate + Sulfite + Aminoacetaldehyde in the cytosol. Taurine, 2-oxoglutarate:O2 oxidoreductase (sulfite-forming) (EC 1.14.11.17), encoded by PJDR2_RS03940.

Transport, Vacuolar
- H2O [cytosol] => H2O [extracellular space]. H2Ot5, no gene assigned.
- L-Lysine [cytosol] + H+ [extracellular space] <=> L-Lysine [extracellular space] + H+ [cytosol]. L-lysine transport out via proton antiport reversible, encoded by PJDR2_RS21095 and PJDR2_RS14135.

Purine and Pyrimidine Biosynthesis
- S-Dihydroorotate + Menaquinone 8 => Orotate + Menaquinol 8 in the cytosol. dihydroorotic acid (menaquinone-8) (EC 1.3.3.1), encoded by PJDR2_RS10975.

poly(ribitol phosphate) wall teichoic acid biosynthesis I (B. subtilis)
- UDP-N-acetyl-D-mannosamine + Undecaprenyl diphospho N-acetyl-glucosamine <=> UDP + N-Acetyl-beta-D-mannosaminyl-1,4-N-acetyl-D- glucosaminyldiphosphoundecaprenol in the cytosol. UDP-N-acetyl-D-mannosamine:N-acetyl-beta-D-glucosaminyldiphosphoundecaprenol beta-1,4-N-acetylmannosaminyltransferase (EC 2.4.1.187), encoded by PJDR2_RS29100.

Cyanoamino acid metabolism
- L-Glutamate + L-3-Cyanoalanine <=> H2O + gamma-Glutamyl-beta-cyanoalanine in the cytosol. (5-Glutamyl)-peptide:amino-acid 5-glutamyltransferase (EC 2.3.2.2), encoded by PJDR2_RS29695.

Phosphonate and phosphinate metabolism
- Pyruvate + Ciliatine <=> L-Alanine + Phosphonoacetaldehyde in the cytosol. (2-Aminoethyl)phosphonate:pyruvate aminotransferase (EC 2.6.1.37), encoded by PJDR2_RS21910.
- H2O + Phosphonoacetaldehyde => Phosphate + H+ + Acetaldehyde in the cytosol. 2-Phosphonoacetaldehyde phosphonohydrolase (EC 3.11.1.1), encoded by PJDR2_RS21915.

Butirosin and neomycin biosynthesis
- NADH + FMN + 2 H+ => NAD + FMNH2 in the cytosol. FMNH2:NAD+ oxidoreductase (EC 1.5.1.-, 1.5.1.29, 1.5.1.39), encoded by PJDR2_RS00840.

Teichoic acid biosynthesis
- Isopentenyldiphosphate + all-trans-Hexaprenyl diphosphate => PPi + H+ + all-trans-Heptaprenyl diphosphate in the cytosol. trans-hexaprenyltranstransferase (EC 2.5.1.-, 2.5.1.30), encoded by PJDR2_RS12255 and PJDR2_RS12230.

superpathway of phospholipid biosynthesis I (bacteria)
- Glycerol-3-phosphate + strcoa => CoA + 1-octadecanoyl-sn-glycerol 3-phosphate in the cytosol. acyl-CoA:sn-glycerol-3-phosphate 1-O-acyltransferase (EC 2.3.1.15), encoded by PJDR2_RS17615 and PJDR2_RS12155.

Carbon fixation in photosynthetic organisms
- Sedoheptulose 1,7-bisphosphate <=> Glycerone-phosphate + D-Erythrose4-phosphate in the cytosol. Sedoheptulose 1,7-bisphosphate D-glyceraldehyde-3-phosphate-lyase (EC 4.1.2.-, 4.1.2.13), encoded by PJDR2_RS30440.
- D-fructose-6-phosphate + Glyceraldehyde3-phosphate <=> D-Xylulose5-phosphate + D-Erythrose4-phosphate in the cytosol. D-Fructose 6-phosphate:D-glyceraldehyde-3-phosphate glycolaldehyde transferase (EC 2.2.1.1), encoded by PJDR2_RS13670 and PJDR2_RS06560.

Peptidoglycan Metabolism
- ATP + NH3 + Undecaprenyl-diphospho-N-acetylmuramoyl-(N-acetylglucosamine)-L-alanyl-D-glutamyl-L-lysyl-D-alanyl-D-alanine => ADP + Phosphate + H+ + Undecaprenyl-diphospho-N-acetylmuramoyl-(N-acetylglucosamine)-L-alanyl-D-glutaminyl-L-lysyl-D-alanyl-D-alanine in the cytosol. Undecaprenyl-diphospho-N-acetylmuramoyl-(N-acetylglucosamine)- (EC 6.3.1.2), encoded by PJDR2_RS24040 and PJDR2_RS13290.

Aminobenzoate degradation
- H2O + Benzamide => NH3 + Benzoate in the cytosol. Acylamide aminohydrolase (EC 3.5.1.4), encoded by PJDR2_RS12560.
- H2O + 4-Nitrophenyl phosphate => Phosphate + PNP in the cytosol. 4-Nitrophenyl phosphate phosphohydrolase (EC 3.1.3.1, 3.1.3.2, 3.1.3.41), encoded by PJDR2_RS05505 and PJDR2_RS05070.

Transport, Outer Membrane Porin
- fe3 [extracellular space] => fe3 [cytosol]. FE3t4, encoded by PJDR2_RS05205 and PJDR2_RS05200.
- K+ [extracellular space] <=> K+ [cytosol]. Potassium uptake (EC 1.A.1.-.-), encoded by PJDR2_RS31560.

Tyrosine metabolism
- 5-Carboxymethyl-2-hydroxymuconate <=> 5-Carboxy-2-oxohept-3-enedioate in the cytosol. 5-Carboxymethyl-2-hydroxymuconate delta2,delta4-2-oxo,delta3-isomerase (EC 5.3.3.10), encoded by PJDR2_RS21270.
- H2O + O2 + Tyramine => NH3 + H2O2 + 4-Hydroxyphenylacetaldehyde in the cytosol. Tyramine:oxygen oxidoreductase(deaminating)(flavin-containing) (EC 1.4.3.21, 1.4.3.4, 1.4.3.6), encoded by PJDR2_RS03685 and PJDR2_RS17875.

1,3-propanediol biosynthesis (engineered)
- D-Glucose [extracellular space] + H+ [extracellular space] <=> D-Glucose [cytosol] + H+ [cytosol]. D-glucose transport in via proton symport, encoded by PJDR2_RS00625.

Lipopolysaccharide biosynthesis
- H2O + D-Glycero-D-manno-heptose1-7-bisphosphate => Phosphate + D-Glycero-D-manno-heptose1-phosphate in the cytosol. D-glycero-beta-D-manno-heptose 1,7-bisphosphate 7-phosphohydrolase (EC 3.1.3.82), encoded by PJDR2_RS20415.
- UDP-2,3-bis(3-hydroxytetradecanoyl)glucosamine + Lipid X <=> UDP + Lipid A disaccharide in the cytosol. UDP-2,3-bis(3-hydroxytetradecanoyl)glucosamine:2,3-bis-(3-hydroxytetradecanoyl)-alpha-D-glucosaminyl-1-phosphate 2,3-bis(3-hydroxytetradecanoyl)-glucosaminyltransferase (EC 2.4.1.182), encoded by PJDR2_RS27555.

Naphthalene degradation
- Fumarate + 2-Methylnaphthalene => Naphthyl-2-methyl-succinic acid in the cytosol. rxn04712 (EC 4.1.99.-), encoded by PJDR2_RS15950.

Lipoic acid metabolism
- ATP + Lipoate <=> PPi + Lipoyl-AMP in the cytosol. ATP:lipoate adenylyltransferase (EC 2.7.7.63), encoded by PJDR2_RS11080.

superoxide radicals degradation
- 2 H+ + 2 O2- => O2 + H2O2 in the cytosol. Superoxide:superoxide oxidoreductase (EC 1.15.1.1), encoded by PJDR2_RS04135 or PJDR2_RS02440.

superpathway of chorismate metabolism
- H2O + GTP => Formate + H+ + 7,8-Dihydroneopterin 3'-triphosphate in the cytosol. GTP 7,8-8,9-dihydrolase (EC 3.5.4.16), encoded by PJDR2_RS04170.
- 1-4-Dihydroxy-2-naphthoate + Farnesylfarnesylgeraniol => CO2 + PPi + 2-Demethylmenaquinol 8 in the cytosol. 1,4-dihydroxy-2-naphthoate octaprenyltransferase (EC 2.5.1.74), no gene assigned.

choline-O-sulfate degradation
- H2O + Choline sulfate => Sulfate + H+ + Choline in the cytosol. Choline sulfate sulfohydrolase (EC 3.1.6.6), encoded by PJDR2_RS28175 and PJDR2_RS03390 and PJDR2_RS20905 and PJDR2_RS03080 and PJDR2_RS08805 and PJDR2_RS04930 and PJDR2_RS25435 and PJDR2_RS16530 and PJDR2_RS16525 and PJDR2_RS02895.

TCA cycle VII (acetate-producers)
- L-Malate + Ubiquinone-8 => Oxaloacetate + Ubiquinol-8 in the cytosol. FAD-dependent malate dehydrogenase (EC 1.1.5.4, 1.1.99.16), encoded by PJDR2_RS30990.

Oxidoreduction of electron transfer metabolites
- NADH [cytosol] + 4.5 H+ [cytosol] + Ubiquinone-8 [cytosol] <=> NAD [cytosol] + 3.5 H+ [extracellular space] + Ubiquinol-8 [cytosol]. NADH dehydrogenase (ubiquinone-8 & 3.5 protons) (EC 1.6.5.3), encoded by PJDR2_RS29200 and PJDR2_RS29225 and PJDR2_RS29195 and PJDR2_RS29235 and PJDR2_RS29245 and PJDR2_RS29220 and PJDR2_RS29215 and PJDR2_RS29210 and PJDR2_RS29250 and PJDR2_RS29230 and PJDR2_RS29205.

rubber biosynthesis
- Isopentenyldiphosphate + Farnesyldiphosphate => PPi + H+ + trans,trans,cis-Geranylgeranyl diphosphate in the cytosol. Farnesyl diphosphate:Isopentenyl diphosphate farnesyl cistransferase (EC 2.5.1.-), encoded by PJDR2_RS17235.

Alanine and Aspartate Metabolism
- H2O + FAD + H+ + D-Alanine <=> NH3 + Pyruvate + FADH2 in the cytosol. D-Amino acid dehydrogenase (EC 1.4.99.1), encoded by PJDR2_RS15050.

Lipids
- NADH + H+ + (2E)-Hexadecenoyl-CoA => NAD + Palmitoyl-CoA in the cytosol. acyl-CoA dehydrogenase (hexadecanoyl-CoA), encoded by PJDR2_RS09645.

Butanoate metabolism
- NADH + H+ + Butanal <=> NAD + n-Butanol in the cytosol. rxn02527 (EC 1.1.1.-), encoded by PJDR2_RS16990 and PJDR2_RS16315.
- ATP + CoA + Acetoacetate => PPi + AMP + H+ + Acetoacetyl-CoA in the cytosol. Acetoacetate:CoA ligase (AMP-forming) (EC 6.2.1.16), encoded by PJDR2_RS02620 and PJDR2_RS16460 and PJDR2_RS27980.

Glutathione metabolism
- H2O + GSH <=> L-Glutamate + Cys-Gly in the cytosol. glutathione gamma-glutamylaminopeptidase (EC 2.3.2.2, 3.4.19.13), encoded by PJDR2_RS29695.
- H2O + Cys-Gly <=> Glycine + L-Cysteine in the cytosol. L-cysteinylglycine dipeptidase (EC 3.4.11.1, 3.4.11.2, 3.4.11.23), encoded by (PJDR2_RS16370 and PJDR2_RS28465 and PJDR2_RS29880) or PJDR2_RS06880 or PJDR2_RS11645.

molybdenum cofactor biosynthesis
- H2O [cytosol] + ATP [cytosol] + Molybdate [extracellular space] => ADP [cytosol] + Phosphate [cytosol] + H+ [cytosol] + Molybdate [cytosol]. ATP phosphohydrolase (molybdate-importing) (EC 3.6.3.29, 3.A.1.8.-), encoded by PJDR2_RS14255.

heterolactic fermentation
- NAD + 6-Phospho-D-gluconate <=> NADH + CO2 + D-Ribulose5-phosphate in the cytosol. rxn11040 (EC 1.1.1.343, 1.1.1.44), encoded by PJDR2_RS19190.

ATP biosynthesis
- ADP [cytosol] + Phosphate [cytosol] + 4 H+ [extracellular space] <=> H2O [cytosol] + ATP [cytosol] + 3 H+ [cytosol]. F(1)-ATPase (EC 3.6.3.14, 7.1.2.2), encoded by PJDR2_RS29285 and PJDR2_RS29290 and PJDR2_RS29280 and PJDR2_RS29295 and PJDR2_RS23725 and PJDR2_RS29275.

Carbohydrates and related molecules
- H2O + Salicin-6P => D-glucose-6-phosphate + Saligenin in the cytosol. 6-phospho-beta-glucosidase, encoded by PJDR2_RS04380.

adenosylcobalamin biosynthesis II (aerobic)
- S-Adenosyl-L-methionine + UroporphyrinogenIII <=> S-Adenosyl-homocysteine + H+ + Precorrin 1 in the cytosol. S-adenosyl-L-methionine:uroporphyrinogen-III C-methyltransferase (EC 2.1.1.107), encoded by PJDR2_RS29750 and PJDR2_RS22340.
- S-Adenosyl-L-methionine + Precorrin 1 <=> S-Adenosyl-homocysteine + Precorrin 2 in the cytosol. S-adenosyl-L-methionine:precorrin-1 C-methyltransferase (EC 2.1.1.107), encoded by PJDR2_RS29750 and PJDR2_RS22340.

D-Alanine metabolism
- L-Alanine <=> D-Alanine in the cytosol. alanine racemase (EC 5.1.1.1), encoded by PJDR2_RS05570 and PJDR2_RS28155 and PJDR2_RS28165.
- ATP + 2 D-Alanine => ADP + Phosphate + H+ + Ala-Ala in the cytosol. D-AlanineD-Alanine ligase (ADP-forming) (EC 6.3.2.4), no gene assigned.

aerobic respiration I (cytochrome c)
- NADH + H+ + Ubiquinone-8 => NAD + Ubiquinol-8 in the cytosol. dihydronicotinamide adenine dinucleotide-coenzyme Q reductase (EC 1.6.5.2, 1.6.5.3, 1.6.5.9), encoded by PJDR2_RS11020 and PJDR2_RS24390 and PJDR2_RS09665 and PJDR2_RS31515 and PJDR2_RS24300 and PJDR2_RS22860.
- Succinate + Ubiquinone-8 <=> Fumarate + Ubiquinol-8 in the cytosol. fumarate reductase complex (i.e. FRD, involved in anaerobic respiration, repressed in aerobic respiration) (EC 1.3.5.1, 1.3.99.1), encoded by (PJDR2_RS27450 and PJDR2_RS24185 and PJDR2_RS27430) or PJDR2_RS24190 or (PJDR2_RS27450 and PJDR2_RS24185 and PJDR2_RS24180 and PJDR2_RS27430).

ophiobolin F biosynthesis
- Isopentenyldiphosphate + Geranylgeranyl diphosphate => PPi + H+ + pendp in the cytosol. geranylgeranyl-diphosphate:isopentenyl-diphosphate transtransferase (EC 2.5.1.81), encoded by PJDR2_RS12255 or PJDR2_RS12230.

enterobacterial common antigen biosynthesis
- UDP-N-acetylglucosamine + Undecaprenylphosphate <=> UMP + Undecaprenyl diphospho N-acetyl-glucosamine in the cytosol. UDP-N-acetyl-D-glucosamine:undecaprenyl-phosphate N-acetyl-D-glucosamine phosphotransferase (EC 2.7.8.33), encoded by PJDR2_RS29095 and PJDR2_RS02850 and PJDR2_RS00845.

Quinone Biosynthesis
- Isopentenyldiphosphate + pendp => PPi + H+ + all-trans-Hexaprenyl diphosphate in the cytosol. PPTT (EC 2.5.1.-, 2.5.1.33), encoded by PJDR2_RS12255 or PJDR2_RS12230.

Selenocompound metabolism
- H2O + ATP + Selenide <=> Phosphate + AMP + 2 H+ + Selenophosphate in the cytosol. ATP:selenide, water phosphotransferase (EC 2.7.9.3), encoded by PJDR2_RS20895.

pyruvate fermentation to hexanol (engineered)
- NADH + H+ + (2E)-Hexenoyl-CoA => NAD + Hexanoyl-CoA in the cytosol. trans-2-hexenoyl-CoA  reductase (NAD+) (EC 1.3.1.44), encoded by PJDR2_RS09645.

long-chain fatty acid activation
- ATP + CoA + ocdca => PPi + AMP + H+ + strcoa in the cytosol. acyl-coenzyme A ligase (EC 6.2.1.3), encoded by PJDR2_RS02620 and PJDR2_RS16460 and PJDR2_RS27980.
- ATP + CoA + Myristic acid => PPi + AMP + H+ + Myristoyl-CoA in the cytosol. acyl-coenzyme A ligase (EC 6.2.1.3), encoded by PJDR2_RS02620 and PJDR2_RS16460 and PJDR2_RS27980.

Methionine and cysteine metabolism
- Succinate + H+ + Cystathionine <=> L-Cysteine + O-Succinyl-L-homoserine in the cytosol. O-Succinyl-L-homoserine succinate-lyase (adding cysteine) (EC 2.5.1.48), encoded by PJDR2_RS24130.

Valine, leucine, and isoleucine metabolism
- NAD + 3-Hydroxyisobutyrate <=> NADH + H+ + 3-Oxo-2-methylpropanoate in the cytosol. 3-Hydroxy-2-methylpropanoate:NAD+ oxidoreductase (EC 1.1.1.31), encoded by PJDR2_RS06570 or (PJDR2_RS02605 and PJDR2_RS12480).
- NAD + 2-Isopropylmalate => NADH + CO2 + 4MOP in the cytosol. 3-isopropylmalate dehydrogenase, no gene assigned.

Central Metabolism
- CO2 + H+ + Succinyl-CoA + Reducedferredoxin <=> CoA + 2-Oxoglutarate + Oxidizedferredoxin in the cytosol. 2-oxoglutarate synthase (rev) (EC 1.2.7.3), encoded by PJDR2_RS17015 or PJDR2_RS17010.

Carbon fixation pathways in prokaryotes
- Fumarate + FADH2 => FAD + Succinate + H+ in the cytosol. Succinate:(acceptor) oxidoreductase (EC 1.3.99.1), encoded by PJDR2_RS24185 and PJDR2_RS24180 and PJDR2_RS27450 and PJDR2_RS24190 and PJDR2_RS27430.

superpathway of cytosolic glycolysis (plants), pyruvate dehydrogenase and TCA cycle
- NAD + CoA + 2-Oxoglutarate <=> NADH + CO2 + Succinyl-CoA in the cytosol. 2-Oxoglutarate dehydrogenase complex (EC 1.2.1.M9, 1.2.4.2, 1.8.1.4), encoded by PJDR2_RS23780 or PJDR2_RS23785.

Channel-type facilitator
- H+ [extracellular space] + K+ [cytosol] <=> H+ [cytosol] + K+ [extracellular space]. potassium transport out via proton antiport (EC 2.A.37.-.-), encoded by (PJDR2_RS24205 and PJDR2_RS07100) or PJDR2_RS03245 or (PJDR2_RS24200 and PJDR2_RS05910).

Styrene degradation
- H2O + Acrylamide => NH3 + Acrylate in the cytosol. AMID5 (EC 3.5.1.4), encoded by PJDR2_RS12560.

Inositol Metabolism
- H2O + DKDI => H+ + DKH in the cytosol. rxn03931 (EC 3.7.1.-), encoded by PJDR2_RS10010.

Nucleotide Metabolism
- AMP + Triphosphate <=> ADP + PPi in the cytosol. adenylate kinase (Inorganic triphosphate), encoded by PJDR2_RS28470.

arsenic detoxification (mammals)
- Arsenite [cytosol] <=> Arsenite [extracellular space]. arsenite transporter via uniport, encoded by PJDR2_RS11135 and PJDR2_RS12050.

superpathway of histidine, purine, and pyrimidine biosynthesis
- S-Dihydroorotate + Ubiquinone-8 => Orotate + Ubiquinol-8 in the cytosol. (S)-dihydroorotate:quinone oxidoreductase (EC 1.3.3.1, 1.3.5.2), encoded by PJDR2_RS10975.

sedoheptulose bisphosphate bypass
- ATP + Sedoheptulose7-phosphate <=> ADP + H+ + Sedoheptulose 1,7-bisphosphate in the cytosol. ATP:Sedoheptulose 7-phosphate 1-phosphotransferase (EC 2.7.1.11), encoded by PJDR2_RS10840.

superpathway of purine nucleotides de novo biosynthesis II
- ATP + Formate + GAR => ADP + Phosphate + H+ + N-Formyl-GAR in the cytosol. glycinamide ribonucleotide transformylase (EC 2.1.2.-), encoded by PJDR2_RS12655.

pentose phosphate pathway (oxidative branch) I
- NADP + D-glucose-6-phosphate <=> NADPH + H+ + 6-phospho-D-glucono-1-5-lactone in the cytosol. D-glucose-6-phosphate:NADP+ 1-oxidoreductase (EC 1.1.1.363, 1.1.1.49), encoded by PJDR2_RS13665 and PJDR2_RS05855.

Transport, periplasmatic
- Phosphoenolpyruvate [cytosol] + CELB [extracellular space] <=> Pyruvate [cytosol] + cellobiose 6-phoshate [cytosol]. cellobiose transport via PEP:Pyr PTS, encoded by PJDR2_RS25690.

Fatty acid activation
- ATP + CoA + octadecenoate => PPi + AMP + Octadecenoyl-CoA in the cytosol. fatty-acid--CoA ligase (octadecenoate), encoded by PJDR2_RS02620 and PJDR2_RS16460 and PJDR2_RS27980.

L-lysine biosynthesis I
- Pyruvate + L-Aspartate4-semialdehyde => 2 H2O + H+ + Dihydrodipicolinate in the cytosol. L-Aspartate-4-semialdehyde hydro-lyase (adding pyruvate and cyclizing) (EC 4.2.1.52), no gene assigned.

Fatty acid synthesis
- 15 NADPH + Acetyl-CoA + 22 H+ + 8 Malonyl-CoA => 7 H2O + 15 NADP + 9 CoA + 8 CO2 + octadecenoate in the cytosol. b-ketoacyl synthetase (n-C18:1), no gene assigned.